Glycine, serine and threonine metabolism in Lactobacillus gasseri
Subsystem of Lactobacillus gasseri strain PSS7772D (Tjmoutinho/Lactobacillus), a genome-scale metabolic model of Lactobacillus gasseri. It holds 11 reactions and 9 genes.
The model file names no subsystems; reactions are grouped by the subsystem or pathway that their identifiers have in BiGG, VMH, KEGG or MetaCyc, so a group may be only a fragment of its pathway.

1. ATP:L-aspartate 4-phosphotransferase (rxn00337_c), EC 2.7.2.4
   ATP + L-Aspartate <=> ADP + 4-Phospho-L-aspartate  (cytosol)
   Genes: 1596__SBML_DOT$SBML_DOT__peg_._1082

2. L-Aspartate-4-semialdehyde:NADP+ oxidoreductase (phosphorylating) (rxn01643_c), EC 1.2.1.11
   NADPH + H+ + 4-Phospho-L-aspartate => NADP + Phosphate + L-Aspartate4-semialdehyde  (cytosol)
   Genes: 1596__SBML_DOT$SBML_DOT__peg_._1081 or 1596__SBML_DOT$SBML_DOT__peg_._1081

3. L-Homoserine:NAD+ oxidoreductase (rxn01301_c), EC 1.1.1.3
   NAD + L-Homoserine <=> NADH + H+ + L-Aspartate4-semialdehyde  (cytosol)
   Genes: 1596__SBML_DOT$SBML_DOT__peg_._1079 or 1596__SBML_DOT$SBML_DOT__peg_._1079

4. L-Homoserine:NADP+ oxidoreductase (rxn01302_c), EC 1.1.1.3
   NADP + L-Homoserine <=> NADPH + H+ + L-Aspartate4-semialdehyde  (cytosol)
   Genes: 1596__SBML_DOT$SBML_DOT__peg_._1079 or 1596__SBML_DOT$SBML_DOT__peg_._1079

5. ATP:(R)-glycerate 3-phosphotransferase (rxn01102_c), EC 2.7.1.31
   ATP + Glycerate <=> ADP + H+ + 3-Phosphoglycerate  (cytosol)
   Genes: 1596__SBML_DOT$SBML_DOT__peg_._753 or 1596__SBML_DOT$SBML_DOT__peg_._1230

6. ATP:L-homoserine O-phosphotransferase (rxn01300_c), EC 2.7.1.39
   ATP + L-Homoserine <=> ADP + H+ + O-Phospho-L-homoserine  (cytosol)
   Genes: 1596__SBML_DOT$SBML_DOT__peg_._1078

7. O-phospho-L-homoserine phosphate-lyase (adding water;L-threonine-forming) (rxn01069_c), EC 4.2.3.1, 4.2.99.2
   H2O + O-Phospho-L-homoserine => Phosphate + L-Threonine  (cytosol)
   Genes: 1596__SBML_DOT$SBML_DOT__peg_._1080

8. rxn12191 (rxn12191_c), EC 1.1.1.-, 1.1.1.1
   NADP + Choline <=> NADPH + H+ + Betaine aldehyde  (cytosol)
   Genes: 1596__SBML_DOT$SBML_DOT__peg_._1154

9. choline dehydrogenase (rxn10770_c), EC 1.1.1.1
   NAD + Choline <=> NADH + H+ + Betaine aldehyde  (cytosol)
   Genes: 1596__SBML_DOT$SBML_DOT__peg_._1154

10. S-Adenosyl-L-methionine:glycine N-methyltransferase (rxn00270_c), EC 2.1.1.156, 2.1.1.162, 2.1.1.20
   S-Adenosyl-homocysteine + H+ + Sarcosine => S-Adenosyl-L-methionine + Glycine  (cytosol)

11. 5,10-Methylenetetrahydrofolate:glycine hydroxymethyltransferase (rxn00692_c), EC 2.1.2.1
   H2O + Glycine + 5-10-Methylenetetrahydrofolate <=> L-Serine + Tetrahydrofolate  (cytosol)
   Genes: 1596__SBML_DOT$SBML_DOT__peg_._666

Genes: 1596__SBML_DOT$SBML_DOT__peg_._1082, 1596__SBML_DOT$SBML_DOT__peg_._753, 1596__SBML_DOT$SBML_DOT__peg_._1230, 1596__SBML_DOT$SBML_DOT__peg_._666, 1596__SBML_DOT$SBML_DOT__peg_._1079, 1596__SBML_DOT$SBML_DOT__peg_._1081, 1596__SBML_DOT$SBML_DOT__peg_._1078, 1596__SBML_DOT$SBML_DOT__peg_._1154, 1596__SBML_DOT$SBML_DOT__peg_._1080